One subsystem of SRR22360828_bin.6 (ParkinsonLab/Chicken_microbiome), a genome-scale metabolic model of an organism or community that the file does not name: 6 reactions and 1 gene.

1. 4-hydroxybenzaldehyde:NAD+ oxidoreductase, EC 1.2.1.28
   H2O + NAD + p-Hydroxybenzaldehyde <-> 2 H+ + NADH + 4-Hydroxybenzoate  (cytosol)
   Genes: k141_35062_43_1326
   KEGG R01293; MetaNetX MNXR105209

2. Benzaldehyde:NAD+ oxidoreductase, EC 1.2.1.28
   H2O + NAD + Benzaldehyde <-> 2 H+ + NADH + Benzoate  (cytosol)
   Genes: k141_35062_43_1326
   KEGG R01419, R01486; MetaNetX MNXR96365

3. p-Methylbenzaldehyde:NADP+ oxidoreductase, EC 1.2.1.7
   H2O + NADP + p-Tolualdehyde <-> 2 H+ + NADPH + Toluate  (cytosol)
   Genes: k141_35062_43_1326
   KEGG R05289; MetaNetX MNXR109459

4. rxn03934, EC 1.2.1.7
   H2O + NADP + o-Tolualdehyde <-> 2 H+ + NADPH + o-Toluate  (cytosol)
   Genes: k141_35062_43_1326
   KEGG R05663; MetaNetX MNXR109745

5. rxn03935, EC 1.2.1.7
   H2O + NADP + m-Tolualdehyde <-> 2 H+ + NADPH + m-toluate  (cytosol)
   Genes: k141_35062_43_1326
   KEGG R05664; MetaNetX MNXR109746

6. 3-hydroxybenzaldehyde:NAD+ oxidoreductase, EC 1.2.1.28
   H2O + NAD + 3-Hydroxybenzaldehyde <-> 2 H+ + NADH + 3-Hydroxybenzoate  (cytosol)
   Genes: k141_35062_43_1326
   KEGG R07667; MetaNetX MNXR111262

Subsystem: 3-chlorotoluene degradation II